AGORA2 Lactobacillus johnsonii FI9785: Ubiquinone and other terpenoid-quinone biosynthesis
Organism: Lactobacillus johnsonii FI9785
19 reactions and 3 genes.
Reactions are grouped by the subsystem they have in other AGORA2 strains.

1. Chorismate pyruvate lyase (CHRPL), EC 4.1.3.40
   chorismate => 4-hydroxybenzoate + Pyruvate  (cytoplasm)

2. Hydroxybenzoate octaprenyltransferase (HBZOPT), EC 2.5.1.39
   4-hydroxybenzoate + all-trans-Octaprenyl diphosphate => 3-Octaprenyl-4-hydroxybenzoate + Diphosphate  (cytoplasm)

3. Octaprenyl-hydroxybenzoate decarboxylase (OPHBDC), EC 4.1.1.-
   3-Octaprenyl-4-hydroxybenzoate + H+ => 2-Octaprenylphenol + CO2  (cytoplasm)

4. 2-Octaprenylphenol hydroxylase (anaerobic) (OPHHX3)
   2-Octaprenylphenol + 2 ATP + 3 H2O + NAD+ => 2-Octaprenyl-6-hydroxyphenol + 2 ADP + 3 H+ + NADH + 2 phosphate  (cytoplasm)

5. 2-octaprenyl-6-hydroxyphenol methylase (OHPHM), EC 2.1.1.222, 2.1.1.64
   2-Octaprenyl-6-hydroxyphenol + S-Adenosyl-L-methionine => 2-Octaprenyl-6-methoxyphenol + S-Adenosyl-L-homocysteine + H+  (cytoplasm)

6. 2-octaprenyl-6-methoxyphenol hydroxylase (anaerobic) (OMPHHX3), EC 1.14.13.-
   2-Octaprenyl-6-methoxyphenol + 2 ATP + 3 H2O + NAD+ => 2-Octaprenyl-6-methoxy-1,4-benzoquinol + 2 ADP + 3 H+ + NADH + 2 phosphate  (cytoplasm)

7. 2-Octaprenyl-6-methoxy-benzoquinol methylase (OMBZLM), EC 2.1.1.201
   2-Octaprenyl-6-methoxy-1,4-benzoquinol + S-Adenosyl-L-methionine => 2-Octaprenyl-3-methyl-6-methoxy- 1,4-benzoquinol + S-Adenosyl-L-homocysteine + H+  (cytoplasm)

8. 2-Octaprenyl-3-methyl-6-methoxy-1,4-benzoquinol hydroxylase (anaerobic) (OMMBLHX3), EC 1.14.13.-
   2-Octaprenyl-3-methyl-6-methoxy- 1,4-benzoquinol + 2 ATP + 3 H2O + NAD+ => 2-Octaprenyl-3-methyl-5-hydroxy-6-methoxy-1,4-benzoquinol + 2 ADP + 3 H+ + NADH + 2 phosphate  (cytoplasm)

9. 3-Dimethylubiquinonol 3-methyltransferase (DMQMT), EC 2.1.1.64
   2-Octaprenyl-3-methyl-5-hydroxy-6-methoxy-1,4-benzoquinol + S-Adenosyl-L-methionine => S-Adenosyl-L-homocysteine + H+ + Ubiquinol-8  (cytoplasm)

10. S-adenosylmethione:2-demthylmenaquinone methyltransferase (menaquinone 7), reversed (AMMQT7rev), EC 2.1.1.163
   S-Adenosyl-L-homocysteine + H+ + Menaquinone 7 => 2-Demethylmenaquinone 7 + S-Adenosyl-L-methionine  (cytoplasm)

11. 1,4-dihydroxy-2-naphthoate polyprenyltransferase (DHNAOT7), EC 2.5.1.74
   2-Demethylmenaquinone 7 + CO2 + NADH + Diphosphate => 1,4-Dihydroxy-2-naphthoate + all-trans-Heptaprenyl diphosphate + NAD+  (cytoplasm)

12. 1,4-dihydroxy-2-naphthoate octaprenyltransferase (DHNAOT)
   1,4-Dihydroxy-2-naphthoate + all-trans-Octaprenyl diphosphate => 2-Demethylmenaquinone 8 + CO2 + H+ + Diphosphate  (cytoplasm)
   Genes: 633699.4.1033.peg or 633699.4.1694.peg

13. S-adenosylmethione:2-demthylmenaquinone methyltransferase (menaquinone 8) (AMMQT8r)
   2-Demethylmenaquinone 8 + S-Adenosyl-L-methionine <=> S-Adenosyl-L-homocysteine + H+ + Menaquinone 8  (cytoplasm)
   Genes: 633699.4.54.peg

14. S-adenosylmethione:2-demthylmenaquinole methyltransferase (menaquinone 8) (AMMQLT8), EC 2.1.1.163
   2-Demethylmenaquinol 8 + S-Adenosyl-L-methionine => S-Adenosyl-L-homocysteine + H+ + Menaquinol 8  (cytoplasm)

15. 2 succinyl 6 hydroxy 2 4 cyclohexadiene 1 carboxylate synthase (2S6HCC), EC 4.2.99.20, 2.2.1.9
   2-Oxoglutarate + H+ + Isochorismate <=> 2-Succinyl-6-hydroxy-2,4-cyclohexadiene-1-carboxylate + CO2 + Pyruvate  (cytoplasm)

16. O-succinylbenzoate-CoA synthase (SUCBZS), EC 4.2.1.-
   2-Succinyl-6-hydroxy-2,4-cyclohexadiene-1-carboxylate => H2O + o-Succinylbenzoate  (cytoplasm)

17. o-succinylbenzoate-CoA ligase (SUCBZL), EC 6.2.1.26
   ATP + CoA + o-Succinylbenzoate => AMP + Diphosphate + O-Succinylbenzoyl-CoA  (cytoplasm)

18. naphthoate synthase (NPHS), EC 4.1.3.36
   O-Succinylbenzoyl-CoA => CoA + 1,4-Dihydroxy-2-naphthoate  (cytoplasm)

19. isochorismate synthase (ICHORS), EC 5.4.99.6
   chorismate <=> Isochorismate  (cytoplasm)